IJN1463EXP_duplicated (brsynth/damn_library): Histidine metabolism
Organism: Pseudomonas putida KT2440
20 reactions and 18 genes.
The model file names no subsystems; reactions are grouped by the subsystem or pathway that their identifiers have in BiGG, VMH, KEGG or MetaCyc, so a group may be only a fragment of its pathway.

1. N formimino L glutamate inimohydrolase (FORGLUIH2)
   N-Formimidoyl-L-glutamate + H2O + H+ -> N-Formyl-L-glutamate + Ammonium  (cytosol)
   Genes: hutF

2. N Formyl L glutamate amidohydrolase (NFORGLUAH2)
   N-Formyl-L-glutamate + H2O -> Formate + L-Glutamate  (cytosol)
   Genes: hutG

3. Histidinol-phosphate transaminase (HSTPT), EC 2.6.1.9
   L-Glutamate + 3-(Imidazol-4-yl)-2-oxopropyl phosphate -> 2-Oxoglutarate + L-Histidinol phosphate  (cytosol)
   Genes: hisC
   Rhea 23747, 23745; KEGG R03243; MetaNetX MNXR95852

4. Histidinol-phosphatase (HISTP), EC 3.1.3.15
   H2O + L-Histidinol phosphate -> L-Histidinol + Phosphate  (cytosol)
   Genes: gmhB
   Rhea 14466, 14467; KEGG R03013; MetaNetX MNXR100642

5. Histidinol dehydrogenase (HISTD), EC 1.1.1.23
   H2O + L-Histidinol + 2 Nicotinamide adenine dinucleotide -> 3 H+ + L-Histidine + 2 Nicotinamide adenine dinucleotide - reduced  (cytosol)
   Genes: hisD
   Rhea 20641, 20642; KEGG R01158; MetaNetX MNXR100587

6. Histidase r (HISDr), EC 4.3.1.3
   L-Histidine -> Ammonium + Urocanate  (cytosol)
   Genes: hutH
   Rhea 21234, 21235; KEGG R01168; MetaNetX MNXR100639

7. Urocanase (URCN), EC 4.2.1.49
   H2O + Urocanate -> 4-Imidazolone-5-propanoate  (cytosol)
   Genes: hutU
   Rhea 13103, 13101; KEGG R02914; MetaNetX MNXR105150

8. Imidazolonepropionase (IZPN), EC 3.5.2.7
   4-Imidazolone-5-propanoate + H2O -> N-Formimidoyl-L-glutamate + H+  (cytosol)
   Genes: hutI
   Rhea 23661, 23663; KEGG R02288; MetaNetX MNXR100896

9. Histidinol dehydrogenase, cytosol (HDH), EC 1.1.1.23
   H2O + L-Histidinol + 2 Nicotinamide adenine dinucleotide -> 4 H+ + L-Histidine + 2 Nicotinamide adenine dinucleotide - reduced  (cytosol)
   Genes: hisD
   Rhea 20641, 20642; KEGG R01158; MetaNetX MNXR100587

10. Imidazole-glycerol-3-phosphate synthase (IG3PS), EC 4.1.3.-, 2.4.2.-
   L-Glutamine + 5-[(5-phospho-1-deoxyribulos-1-ylamino)methylideneamino]-1-(5-phosphoribosyl)imidazole-4-carboxamide -> 5-Amino-1-(5-Phospho-D-ribosyl)imidazole-4-carboxamide + D-erythro-1-(Imidazol-4-yl)glycerol 3-phosphate + L-Glutamate + H+  (cytosol)
   Genes: hisF and hisH
   Rhea 24796, 24794; KEGG R04558; MetaNetX MNXR100811

11. Imidazoleglycerol-phosphate dehydratase (IGPDH), EC 4.2.1.19
   D-erythro-1-(Imidazol-4-yl)glycerol 3-phosphate -> H2O + 3-(Imidazol-4-yl)-2-oxopropyl phosphate  (cytosol)
   Genes: hisB
   Rhea 11041, 11043; KEGG R03457; MetaNetX MNXR100813

12. Phosphoribosyl-AMP cyclohydrolase (PRAMPC_copy1), EC 3.5.4.19
   H2O + 1-(5-Phosphoribosyl)-AMP -> 1-(5-Phosphoribosyl)-5-[(5-phosphoribosylamino)methylideneamino]imidazole-4-carboxamide  (cytosol)
   Genes: hisI
   Rhea 20049, 20050; KEGG R04037; MetaNetX MNXR103154

13. 1-(5-phosphoribosyl)-5-[(5-phosphoribosylamino)methylideneamino)imidazole-4-carboxamide isomerase (PRMICI_copy1_for), EC 5.3.1.16
   1-(5-Phosphoribosyl)-5-[(5-phosphoribosylamino)methylideneamino]imidazole-4-carboxamide -> 5-[(5-phospho-1-deoxyribulos-1-ylamino)methylideneamino]-1-(5-phosphoribosyl)imidazole-4-carboxamide  (cytosol)
   Genes: hisA
   Rhea 15471, 15472; KEGG R04640; MetaNetX MNXR103169

14. 1-(5-phosphoribosyl)-5-[(5-phosphoribosylamino)methylideneamino)imidazole-4-carboxamide isomerase (PRMICI_copy1_rev), EC 5.3.1.16
   5-[(5-phospho-1-deoxyribulos-1-ylamino)methylideneamino]-1-(5-phosphoribosyl)imidazole-4-carboxamide -> 1-(5-Phosphoribosyl)-5-[(5-phosphoribosylamino)methylideneamino]imidazole-4-carboxamide  (cytosol)

15. 1-(5-phosphoribosyl)-5-[(5-phosphoribosylamino)methylideneamino)imidazole-4-carboxamide isomerase (PRMICI_copy2), EC 5.3.1.16
   1-(5-Phosphoribosyl)-5-[(5-phosphoribosylamino)methylideneamino]imidazole-4-carboxamide -> 5-[(5-phospho-1-deoxyribulos-1-ylamino)methylideneamino]-1-(5-phosphoribosyl)imidazole-4-carboxamide  (cytosol)
   Genes: hisA or hisF
   Rhea 15471, 15472; KEGG R04640; MetaNetX MNXR103169

16. Phosphoribosyl-ATP pyrophosphatase (PRATPP), EC 3.6.1.31
   H2O + 1-(5-Phosphoribosyl)-ATP -> H+ + Diphosphate + 1-(5-Phosphoribosyl)-AMP  (cytosol)
   Genes: hisE
   Rhea 22829, 22828; KEGG R04035; MetaNetX MNXR103155

17. Phosphoribosyl-AMP cyclohydrolase (PRAMPC_copy2), EC 3.5.4.19
   H2O + 1-(5-Phosphoribosyl)-AMP -> 1-(5-Phosphoribosyl)-5-[(5-phosphoribosylamino)methylideneamino]imidazole-4-carboxamide  (cytosol)
   Genes: PP_3320 or hisI
   Rhea 20049, 20050; KEGG R04037; MetaNetX MNXR103154

18. Phosphoribosylpyrophosphate synthetase (PRPPS_for), EC 2.7.6.1
   ATP + Alpha-D-Ribose 5-phosphate -> AMP + H+ + 5-Phospho-alpha-D-ribose 1-diphosphate  (cytosol)
   Genes: prs
   MetaNetX MNXR103215

19. ATP phosphoribosyltransferase (ATPPRT), EC 2.4.2.17
   ATP + 5-Phospho-alpha-D-ribose 1-diphosphate -> Diphosphate + 1-(5-Phosphoribosyl)-ATP  (cytosol)
   Genes: hisG and hisZ
   Rhea 18476, 18475; KEGG R01071; MetaNetX MNXR96132

20. Phosphoribosylpyrophosphate synthetase (PRPPS_rev), EC 2.7.6.1
   AMP + H+ + 5-Phospho-alpha-D-ribose 1-diphosphate -> ATP + Alpha-D-Ribose 5-phosphate  (cytosol)

Genes: hutF, hutH, hisD, gmhB, hisC, hisF, hisH, hisB, hutI, hutG, hisI, hisE, hisA, prs, hutU, PP_3320, hisG, hisZ